# De Novo Triacylglycerol Biosynthesis TG(20:3(5Z,8Z,11Z)/18:1(11Z)/22:2(13Z,16Z)) (PW157401)

Organism: Bos taurus
Category: Metabolic
Propagated by homology from PW024010

## Summary
A triglyceride (TG, triacylglycerol, TAG, or triacylglyceride) is an ester derived from glycerol and three fatty acids. Triglycerides are the main constituents of body fat in humans and other animals, as well as vegetable fat. They are also present in the blood to enable the bidirectional transference of adipose fat and blood glucose from the liver, and are a major component of human skin oils. (Wikipedia) De novo biosynthesis of triglycerides is also known as the phosphatidic acid pathway, and it is mainly associated with the liver and adipose tissue. All membrane-localized enzymes are coloured dark green in the image. First, dihydroxyacetone phosphate (or glycerone phosphate) from glycolysis is used by the cytosolic enzyme glycerol-3-phosphate dehydrogenase [NAD(+)] to synthesize sn-glycerol 3-phosphate. Second, the mitochondrial outer membrane enzyme glycerol-3-phosphate acyltransferase esterifies an acyl-group to the sn-1 position of sn-glycerol 3-phosphate to form 1-acyl-sn-glycerol 3-phosphate (lysophosphatidic acid or LPA). The next three steps are localized to the endoplasmic reticulum membrane. The enzyme 1-acyl-sn-glycerol-3-phosphate acyltransferase converts LPA into phosphatidic acid (1,2-diacyl-sn-glycerol 3-phosphate) by esterifying an acyl-group to the sn-2 position of the glycerol backbone. Next, magnesium-dependent phosphatidate phosphatase catalyzes the conversion of phosphatidic acid into diacylglycerol. Last, the enzyme diacylglycerol O-acyltransferase synthesizes triacylglycerol from diacylglycerol and a fatty acyl-CoA.

## Proteins
Glycerol-3-phosphate dehydrogenase [NAD(+)], cytoplasmic (GPD1, Q5EA88)

## Metabolites
cis-Vaccenoyl-CoA; Coenzyme A; DG(20:3(5Z,8Z,11Z)/18:1(11Z)/0:0); Dihydroxyacetone phosphate; Docosadienoyl-CoA; Glycerol 3-phosphate; Hydrogen Ion; LysoPA(20:3(5Z,8Z,11Z)/0:0); Meadoyl-CoA; NAD; NADH; PA(20:3(5Z,8Z,11Z)/18:1(11Z)); Phosphate; TG(20:3(5Z,8Z,11Z)/18:1(11Z)/22:2(13Z,16Z)); Water

## Reactions among these elements
1. Dihydroxyacetone phosphate + NADH => Glycerol 3-phosphate + NAD; catalyst: Glycerol-3-phosphate dehydrogenase [NAD(+)], cytoplasmic (GPD1)
2. Meadoyl-CoA + Glycerol 3-phosphate => Coenzyme A + LysoPA(20:3(5Z,8Z,11Z)/0:0); catalyst: Glycerol-3-phosphate acyltransferase (GNPAT)
3. LysoPA(20:3(5Z,8Z,11Z)/0:0) + cis-Vaccenoyl-CoA => Coenzyme A + PA(20:3(5Z,8Z,11Z)/18:1(11Z)); catalyst: 1-Acyl-sn-glycerol-3-phosphate acyltransferase
4. PA(20:3(5Z,8Z,11Z)/18:1(11Z)) + Water => DG(20:3(5Z,8Z,11Z)/18:1(11Z)/0:0) + Phosphate; catalyst: Phosphatidate phosphatase
5. DG(20:3(5Z,8Z,11Z)/18:1(11Z)/0:0) + Docosadienoyl-CoA => TG(20:3(5Z,8Z,11Z)/18:1(11Z)/22:2(13Z,16Z)) + Coenzyme A; catalyst: Diacylglycerol O-acyltransferase